Oxidative Phosphorylation in an organism or community that the file does not name
Subsystem of SRR9206405.asm1 (Gibbons-Lab/2021_microbiome_course_data), a genome-scale metabolic model of an organism or community that the file does not name. It holds 26 reactions and 37 genes.
The model file names no subsystems; reactions are grouped by the subsystem or pathway that their identifiers have in BiGG, VMH, KEGG or MetaCyc, so a group may be only a fragment of its pathway.

1. ATP synthase (four protons for one ATP) (periplasm) (ATPS4rpp), EC 3.6.3.14
   ADP [cytosol] + 4 H+ [periplasm] + Phosphate [cytosol] <=> ATP [cytosol] + H2O [cytosol] + 3 H+ [cytosol]
   Genes: (k141_22_118 and k141_22_125) or (k141_22_117 and k141_22_118 and k141_22_122) or (k141_22_118 and k141_22_122 and k141_22_125)

2. Calcium transport via ABC system (CA2abc), EC 3.6.3.8
   ATP [cytosol] + Calcium [extracellular space] + H2O [cytosol] => ADP [cytosol] + Calcium [cytosol] + H+ [cytosol] + Phosphate [cytosol]
   Genes: k141_54_81

3. Cytochrome oxidase bd (ubiquinol-8: 2 protons) (CYTBD)
   2 H+ [cytosol] + 0.5 O2 [cytosol] + Ubiquinol-8 [cytosol] => H2O [cytosol] + 2 H+ [extracellular space] + Ubiquinone-8 [cytosol]
   Genes: k141_22_57

4. Cytochrome oxidase bd (ubiquinol-8: 2 protons) (periplasm) (CYTBDpp)
   2 H+ [cytosol] + 0.5 O2 [cytosol] + Ubiquinol-8 [cytosol] => H2O [cytosol] + 2 H+ [periplasm] + Ubiquinone-8 [cytosol]
   Genes: k141_22_57

5. Hydrogenase (ubiquinone-8: 2 protons) (periplasm) (HYD1pp)
   Hydrogen [cytosol] + 2 H+ [cytosol] + Ubiquinone-8 [cytosol] => 2 H+ [periplasm] + Ubiquinol-8 [cytosol]
   Genes: k141_45_53

6. D-lactate dehydrogenase (LDH_D2)
   D-Lactate + Ubiquinone-8 => Pyruvate + Ubiquinol-8  (cytosol)
   Genes: k141_71_8

7. L-Lactate dehydrogenase (ubiquinone) (L_LACD2), EC 1.1.2.3
   L-Lactate + Ubiquinone-8 => Pyruvate + Ubiquinol-8  (cytosol)
   Genes: k141_31_94

8. NADH dehydrogenase (ubiquinone-8 & 3 protons) (periplasm) (NADH16pp), EC 1.6.5.3
   4 H+ [cytosol] + Nicotinamide adenine dinucleotide - reduced [cytosol] + Ubiquinone-8 [cytosol] => 3 H+ [periplasm] + Nicotinamide adenine dinucleotide [cytosol] + Ubiquinol-8 [cytosol]
   Genes: (k141_45_52 and k141_45_53 and k141_45_54 and k141_45_55 and k141_45_57 and k141_45_59 and k141_64_34) or (k141_45_52 and k141_45_53 and k141_45_54 and k141_45_55 and k141_45_57 and k141_45_59 and k141_45_61 and k141_64_34) or (k141_45_52 and k141_45_53 and k141_45_54 and k141_45_57 and k141_45_58 and k141_45_59 and k141_45_61 and k141_64_34 and k141_64_36)

9. NADH dehydrogenase (demethylmenaquinone-8 & 3 protons) (periplasm) (NADH18pp), EC 1.6.5.3
   2-Demethylmenaquinone 8 [cytosol] + 4 H+ [cytosol] + Nicotinamide adenine dinucleotide - reduced [cytosol] => 2-Demethylmenaquinol 8 [cytosol] + 3 H+ [periplasm] + Nicotinamide adenine dinucleotide [cytosol]
   Genes: (k141_45_52 and k141_45_53 and k141_45_54 and k141_45_55 and k141_45_57 and k141_45_59 and k141_64_34) or (k141_45_52 and k141_45_53 and k141_45_54 and k141_45_55 and k141_45_57 and k141_45_59 and k141_45_61 and k141_64_34)

10. NADH dehydrogenase (ubiquinone-8 ) (NADH5)
   H+ + Nicotinamide adenine dinucleotide - reduced + Ubiquinone-8 => Nicotinamide adenine dinucleotide + Ubiquinol-8  (cytosol)
   Genes: k141_44_37 or k141_45_61 or (k141_45_53 and k141_45_54 and k141_45_55 and k141_45_57 and k141_45_59 and k141_45_60 and k141_64_34 and k141_64_36)

11. NADH dehydrogenase (demethylmenaquinone-8 & 0 protons) (NADH9)
   2-Demethylmenaquinone 8 + H+ + Nicotinamide adenine dinucleotide - reduced => 2-Demethylmenaquinol 8 + Nicotinamide adenine dinucleotide  (cytosol)
   Genes: k141_44_37 or (k141_45_52 and k141_45_53 and k141_45_54 and k141_45_55 and k141_45_59 and k141_64_34) or (k141_45_53 and k141_45_54 and k141_45_55 and k141_45_57 and k141_45_59 and k141_45_60 and k141_64_34 and k141_64_36)

12. NAD transhydrogenase (NADTRHD), EC 1.6.1.1, 1.6.1.2, 1.6.1.3
   Nicotinamide adenine dinucleotide + Nicotinamide adenine dinucleotide phosphate - reduced => Nicotinamide adenine dinucleotide - reduced + Nicotinamide adenine dinucleotide phosphate  (cytosol)
   Genes: k141_33_35 or k141_33_44

13. Nitrite Reductase (NADH) (NTRIR2x), EC 1.7.1.15, 1.7.1.4
   5 H+ + 3 Nicotinamide adenine dinucleotide - reduced + Nitrite => 2 H2O + 3 Nicotinamide adenine dinucleotide + Ammonium  (cytosol)
   Genes: k141_36_59

14. Polyphosphate kinase (PPK)
   ATP + Phosphate => ADP + Diphosphate  (cytosol)
   Genes: k141_14_100 or k141_53_9

15. Polyphosphate kinase (PPK2)
   ATP + Diphosphate => ADP + Inorganic triphosphate  (cytosol)
   Genes: k141_14_100 or k141_53_9

16. Quinol monooxygenase (Ubiquinol-8) (QMO2)
   2 O2 + Ubiquinol-8 => 2 H+ + 2 Superoxide anion + Ubiquinone-8  (cytosol)

17. Succinate dehyrdogenase (SUCD4)
   Flavin adenine dinucleotide reduced + Ubiquinone-8 => Flavin adenine dinucleotide oxidized + Ubiquinol-8  (cytosol)
   Genes: k141_76_5

18. Succinate dehydrogenase (irreversible) (SUCDi)
   Ubiquinone-8 + Succinate => Fumarate + Ubiquinol-8  (cytosol)
   Genes: k141_39_25 and k141_8_34

19. NAD(P) transhydrogenase (periplasm) (THD2pp), EC 1.6.1.1
   2 H+ [periplasm] + Nicotinamide adenine dinucleotide - reduced [cytosol] + Nicotinamide adenine dinucleotide phosphate [cytosol] => 2 H+ [cytosol] + Nicotinamide adenine dinucleotide [cytosol] + Nicotinamide adenine dinucleotide phosphate - reduced [cytosol]
   Genes: k141_33_44

20. Thioredoxin reductase (NADPH) (TRDR), EC 1.6.4.5, 1.8.1.9
   H+ + Nicotinamide adenine dinucleotide phosphate - reduced + Oxidized thioredoxin => Nicotinamide adenine dinucleotide phosphate + Reduced thioredoxin  (cytosol)
   Genes: k141_1_60 or k141_20_142 or k141_43_223 or k141_45_145 or k141_54_111 or (k141_20_142 and k141_43_223) or (k141_20_142 and k141_45_145) or (k141_20_142 and k141_45_145 and k141_54_114)

21. Cytochrome oxidase bd (menaquinol-8: 2 protons) (periplasm) (CYTBD2pp)
   2 H+ [cytosol] + Menaquinol 8 [cytosol] + 0.5 O2 [cytosol] => H2O [cytosol] + 2 H+ [periplasm] + Menaquinone 8 [cytosol]
   Genes: k141_22_57 or (k141_22_306 and k141_22_57 and k141_46_10)

22. L-Lactate dehydrogenase (menaquinone) (L_LACD3), EC 1.1.2.3
   L-Lactate + Menaquinone 8 => Menaquinol 8 + Pyruvate  (cytosol)
   Genes: k141_31_94

23. Trithionate Reductase (TTONR1pp)
   Menaquinol 8 [cytosol] + Trithionate [periplasm] => 4 H+ [cytosol] + Menaquinone 8 [cytosol] + Sulfite [periplasm] + Thiosulfate [periplasm]

24. NADH dehydrogenase (menaquinone-8 & 0 protons) (NADH10)
   H+ + Menaquinone 8 + Nicotinamide adenine dinucleotide - reduced => Menaquinol 8 + Nicotinamide adenine dinucleotide  (cytosol)
   Genes: k141_44_37 or (k141_45_52 and k141_45_53 and k141_45_54 and k141_45_55 and k141_45_59 and k141_64_34) or (k141_45_53 and k141_45_54 and k141_45_55 and k141_45_57 and k141_45_59 and k141_45_60 and k141_64_34 and k141_64_36)

25. NADH dehydrogenase (menaquinone-8 & 3 protons) (periplasm) (NADH17pp), EC 1.6.5.3
   4 H+ [cytosol] + Menaquinone 8 [cytosol] + Nicotinamide adenine dinucleotide - reduced [cytosol] => 3 H+ [periplasm] + Menaquinol 8 [cytosol] + Nicotinamide adenine dinucleotide [cytosol]
   Genes: (k141_45_52 and k141_45_53 and k141_45_54 and k141_45_55 and k141_45_57 and k141_45_59 and k141_64_34) or (k141_45_52 and k141_45_53 and k141_45_54 and k141_45_55 and k141_45_57 and k141_45_59 and k141_45_61 and k141_64_34)

26. NADPH Quinone Reductase (Menaquinone-8) (NADPHQR3)
   H+ + Menaquinone 8 + Nicotinamide adenine dinucleotide phosphate - reduced => Menaquinol 8 + Nicotinamide adenine dinucleotide phosphate  (cytosol)
   Genes: k141_64_35